One subsystem of EMBL GEMs Bacteroides graminisolvens DSM 19988 JCM 15093, a genome-scale metabolic model of Bacteroides graminisolvens DSM 19988 JCM 15093: 17 reactions and 23 genes.
The model file names no subsystems; reactions are grouped by the subsystem or pathway that their identifiers have in BiGG, VMH, KEGG or MetaCyc, so a group may be only a fragment of its pathway.

1. Enolase, EC 4.2.1.11
   D-Glycerate 2-phosphate ⇌ H2O + Phosphoenolpyruvate  (cytosol)
   Genes: WP_024996504.1

2. Pyruvate kinase, EC 2.7.1.40
   ADP + H+ + Phosphoenolpyruvate → ATP + Pyruvate  (cytosol)
   Genes: WP_024995437.1 or WP_027317623.1

3. Glycine-cleavage complex, EC 1.8.1.4
   NAD+ + Dihydrolipolprotein → H+ + NADH + Lipoylprotein  (cytosol)
   Genes: WP_024997482.1

4. Phosphoglycerate mutase, EC 5.4.2.12
   D-Glycerate 2-phosphate ⇌ 3-Phospho-D-glycerate  (cytosol)
   Genes: WP_024995395.1 or WP_024995631.1 or WP_024995816.1 or WP_024996484.1

5. Phosphoglycerate kinase, EC 2.7.2.3
   3-Phospho-D-glycerate + ATP ⇌ 3-Phospho-D-glyceroyl phosphate + ADP  (cytosol)
   Genes: WP_024997521.1

6. Glyceraldehyde-3-phosphate dehydrogenase, EC 1.2.1.59
   Glyceraldehyde 3-phosphate + NAD+ + Phosphate ⇌ 3-Phospho-D-glyceroyl phosphate + H+ + NADH  (cytosol)
   Genes: WP_024996276.1

7. Fructose-bisphosphate aldolase, EC 4.1.2.13
   D-Fructose 1,6-bisphosphate ⇌ Dihydroxyacetone phosphate + Glyceraldehyde 3-phosphate  (cytosol)
   Genes: WP_024997536.1

8. Triose-phosphate isomerase, EC 5.3.1.1
   Dihydroxyacetone phosphate ⇌ Glyceraldehyde 3-phosphate  (cytosol)
   Genes: WP_024996653.1 or WP_024997521.1

9. Fructose-bisphosphatase, EC 3.1.3.11
   D-Fructose 1,6-bisphosphate + H2O → D-Fructose 6-phosphate + Phosphate  (cytosol)
   Genes: WP_024997321.1

10. Phosphofructokinase, EC 2.7.1.11
   ATP + D-Fructose 6-phosphate → ADP + D-Fructose 1,6-bisphosphate + H+  (cytosol)
   Genes: WP_024995438.1 or WP_024997623.1

11. Phosphofructokinase (ppi-dependent, EC 2.7.1.90
   D-Fructose 6-phosphate + Diphosphate → D-Fructose 1,6-bisphosphate + H+ + Phosphate  (cytosol)
   Genes: WP_024996790.1

12. Glucose-6-phosphate isomerase, EC 5.3.1.9
   D-Glucose 6-phosphate ⇌ D-Fructose 6-phosphate  (cytosol)
   Genes: WP_024996594.1

13. Glucose-6-phosphate phosphatase, EC 3.1.3.9
   D-Glucose 6-phosphate + H2O → D-Glucose + Phosphate  (cytosol)
   Genes: WP_027318109.1

14. Hexokinase (D-glucose:ATP), EC 2.7.1.2
   ATP + D-Glucose → ADP + D-Glucose 6-phosphate + H+  (cytosol)
   Genes: WP_024995259.1

15. Glycogen phosphorylase
   Glycogen + Phosphate → D-Glucose 1-phosphate  (cytosol)
   Genes: WP_024996270.1 or WP_024997262.1

16. Glucose-1-phosphate adenylyltransferase, EC 2.7.7.27
   ATP + D-Glucose 1-phosphate + H+ → ADPglucose + Diphosphate  (cytosol)

17. Glycogen synthase (ADPGlc), EC 2.4.1.21
   ADPglucose → ADP + Glycogen + H+  (cytosol)
   Genes: WP_024995424.1 or WP_024996268.1

Subsystem: Glycolysis / Gluconeogenesis